AGORA2 Escherichia coli 93 0056: Sulfur metabolism
Organism: Escherichia coli 93 0056
12 reactions and 21 genes.

reaction | equation | compartment | EC | gene rule | PMID
ACOASL: S-Alkyl-L-cysteine S-oxide alkyl-sulfenate-lyase | S-Alkyl-L-cysteine S-oxide <=> 2-aminoacrylic acid + Alkyl sulfenate | cytosol | - | WP_001302355.1 or EC930056_RS06715 | -
H2O2OR: thiol-containing-reductant:hydroperoxide oxidoreductase | 2 Aryl thiol + Hydroperoxide <=> H2O + alcohol + Oxidized thiol-containing reductant (R-S-S-R) | cytosol | - | WP_000152320.1 or WP_001068682.1 | -
MPTGPH: S-Methyl-3-phospho-1-thio-D-glycerate phosphohydrolase | H2O + S-Methyl-3-phospho-1-thio-D-glycerate <=> H+ + S-Methyl-1-thio-D-glycerate + phosphate | cytosol | - | WP_000032691.1 or EC930056_RS05045 | -
SACALDACT: Sulfoacetaldehyde acetyltransferase | phosphate + Sulfoacetaldehyde => Acetyl phosphate + H+ + Sulfite | cytosol | 2.3.3.15 | EC930056_RS21995 or WP_001285914.1 | -
SULRi: sulfite reductase (NADPH2) | 5 H+ + 3 NADPH + Sulfite => 3 H2O + Hydrogen sulfide + 3 NADP+ | cytosol | 1.8.1.2 | 1005404.3.3568_14.peg or 1005404.3.3569_15.peg | -
TSULST: Thiosulfate thiol sulfurtransferase | 2 Reduced glutathione + thiosulfate(2-) <=> Oxidized glutathione + Hydrogen sulfide + Sulfite | cytosol | - | WP_000144581.1 | -
THSFST: Thiosulfate Sulfurtransferase | hydrogen cyanide + thiosulfate(2-) <=> H+ + Sulfite + thiocyanate | cytosol | 2.8.1.1 | EC930056_RS04840 | -
SADT2: Sulfate adenyltransferase | ATP + GTP + H2O + sulfate => 5-adenylyl sulfate(2-) + GDP + phosphate + Diphosphate | cytosol | 2.7.7.4 | (EC930056_RS08030 or WP_000372111.1) and EC930056_RS08035 | -
TAUDO: Taurine dioxygenase | 2-Oxoglutarate + O2 + Taurine => Aminoacetaldehyde + CO2 + H+ + Sulfite + Succinate | cytosol | 1.14.11.17 | EC930056_RS21820 | -
TFMO2: FMN-dependent monooxygenase taurine | Reduced FMN + O2 + Taurine => Aminoacetaldehyde + FMN + H2O + H+ + Sulfite | cytosol | - | EC930056_RS18845 or WP_000055981.1 | -
PAAMOR: AMP,sulfite:thioredoxin-disulfide oxidoreductase(adenosine-5-phosphosulfate-forming) | H2O + Phosphoadenosine phosphosulfate + Reduced thioredoxin => AMP + 2 H+ + phosphate + Sulfite + Oxidized thioredoxin | cytosol | 1.8.4.10 | EC930056_RS07980 and unknown gene | -
TRDRr: Thioredoxin reductase (EC 1.8.1.9) | H+ + NADPH + Oxidized thioredoxin <=> NADP+ + Reduced thioredoxin | cytosol | 1.8.1.9 | EC930056_RS19070 or WP_000537418.1 | -

Genes: WP_001302355.1, EC930056_RS06715, WP_000152320.1, WP_001068682.1, WP_000032691.1, EC930056_RS05045, EC930056_RS07980, EC930056_RS21995, WP_001285914.1, EC930056_RS08030, WP_000372111.1, EC930056_RS08035, 1005404.3.3568_14.peg, 1005404.3.3569_15.peg, EC930056_RS21820, EC930056_RS18845, WP_000055981.1, EC930056_RS04840, EC930056_RS19070, WP_000537418.1, WP_000144581.1